A KEGG organism pathway
Organism: Mesorhizobium sp. AaZ16 (Prokaryotes > Bacteria > Alphaproteobacteria > Mesorhizobium)
Derived from the reference map by orthology, which does not show that the pathway is active here.

## Reaction sequence 1
(1) 2-Oxoglutarate + Enzyme N6-(lipoyl)lysine => [Dihydrolipoyllysine-residue succinyltransferase] S-succinyldihydrolipoyllysine. 2-Oxoglutarate + Thiamin diphosphate <=> 3-Carboxy-1-hydroxypropyl-ThPP + CO2 (R00621, EC 1.2.4.2). Catalysed by 2-oxoglutarate dehydrogenase E1 component: ACG873_23680. Then: 3-Carboxy-1-hydroxypropyl-ThPP + Enzyme N6-(lipoyl)lysine <=> [Dihydrolipoyllysine-residue succinyltransferase] S-succinyldihydrolipoyllysine + Thiamin diphosphate (R03316, EC 1.2.4.2). Catalysed by 2-oxoglutarate dehydrogenase E1 component: ACG873_23680. Alternatively: 2-Oxoglutarate + Enzyme N6-(lipoyl)lysine <=> [Dihydrolipoyllysine-residue succinyltransferase] S-succinyldihydrolipoyllysine + CO2 (R01700, EC 1.2.4.2). Catalysed by 2-oxoglutarate dehydrogenase E1 component: ACG873_23680.
(2) [Dihydrolipoyllysine-residue succinyltransferase] S-succinyldihydrolipoyllysine <=> Succinyl-CoA + Enzyme N6-(dihydrolipoyl)lysine. Succinyl-CoA + Enzyme N6-(dihydrolipoyl)lysine <=> CoA + [Dihydrolipoyllysine-residue succinyltransferase] S-succinyldihydrolipoyllysine (R02570, EC 2.3.1.61). Catalysed by 2-oxoglutarate dehydrogenase E2 component (dihydrolipoamide succinyltransferase): odhB (ACG873_23675).
(3) Enzyme N6-(dihydrolipoyl)lysine <=> Enzyme N6-(lipoyl)lysine. Enzyme N6-(dihydrolipoyl)lysine + NAD+ <=> Enzyme N6-(lipoyl)lysine + NADH + H+ (R07618, EC 1.8.1.4). Catalysed by dihydrolipoyl dehydrogenase: lpdA (ACG873_10780), lpdA (ACG873_23660).
(4) Succinyl-CoA <=> Succinate. ATP + Succinate + CoA <=> ADP + Orthophosphate + Succinyl-CoA (R00405, EC 6.2.1.5). Catalysed by succinyl-CoA synthetase alpha subunit: sucD (ACG873_23690); succinyl-CoA synthetase beta subunit: sucC (ACG873_23700).
(5) Succinate <=> Fumarate. Quinone + Succinate <=> Hydroquinone + Fumarate (R02164, EC 1.3.5.1). Catalysed by succinate dehydrogenase flavoprotein subunit: sdhA (ACG873_23520); succinate dehydrogenase iron-sulfur subunit: ACG873_23510; succinate dehydrogenase cytochrome b subunit: sdhC (ACG873_23530); succinate dehydrogenase membrane anchor subunit: sdhD (ACG873_23525).
(6) Fumarate <=> (S)-Malate. (S)-Malate <=> Fumarate + H2O (R01082, EC 4.2.1.2). Catalysed by fumarate hydratase, class II: fumC (ACG873_07435).
(7) (S)-Malate <=> Oxaloacetate. (S)-Malate + NAD+ <=> Oxaloacetate + NADH + H+ (R00342, EC 1.1.1.37). Catalysed by malate dehydrogenase: mdh (ACG873_23705).

## Reaction sequence 2
(1) Pyruvate + Thiamin diphosphate => 2-(alpha-Hydroxyethyl)thiamine diphosphate. Pyruvate + Thiamin diphosphate <=> 2-(alpha-Hydroxyethyl)thiamine diphosphate + CO2 (R00014, EC 1.2.4.1). Catalysed by pyruvate dehydrogenase E1 component subunit alpha: pdhA (ACG873_10755); pyruvate dehydrogenase E1 component subunit beta: ACG873_10760.
(2) 2-(alpha-Hydroxyethyl)thiamine diphosphate + Enzyme N6-(lipoyl)lysine <=> [Dihydrolipoyllysine-residue acetyltransferase] S-acetyldihydrolipoyllysine + Thiamin diphosphate (R03270, EC 1.2.4.1). Catalysed by pyruvate dehydrogenase E1 component subunit alpha: pdhA; pyruvate dehydrogenase E1 component subunit beta: ACG873_10760.
(3) [Dihydrolipoyllysine-residue acetyltransferase] S-acetyldihydrolipoyllysine <=> Acetyl-CoA + Enzyme N6-(dihydrolipoyl)lysine. Acetyl-CoA + Enzyme N6-(dihydrolipoyl)lysine <=> CoA + [Dihydrolipoyllysine-residue acetyltransferase] S-acetyldihydrolipoyllysine (R02569, EC 2.3.1.12). Catalysed by pyruvate dehydrogenase E2 component (dihydrolipoyllysine-residue acetyltransferase): ACG873_04825, ACG873_10770.
- Alternative to steps 1-3: Pyruvate => Acetyl-CoA. Pyruvate + CoA + NAD+ <=> Acetyl-CoA + CO2 + NADH + H+ (R00209, EC 1.2.1.104). Catalysed by pyruvate dehydrogenase E1 component subunit alpha: pdhA; pyruvate dehydrogenase E1 component subunit beta: ACG873_10760; dihydrolipoyl dehydrogenase: lpdA; pyruvate dehydrogenase E2 component (dihydrolipoyllysine-residue acetyltransferase): ACG873_04825, ACG873_10770.
(4) Enzyme N6-(dihydrolipoyl)lysine <=> Enzyme N6-(lipoyl)lysine. Reaction R07618 (lpdA), as in step 3 of reaction sequence 1.

## Reaction sequence 3 (genes listed for only part of it)
(1) Acetyl-CoA + Oxaloacetate <=> Citrate. Citrate + CoA <=> Acetyl-CoA + H2O + Oxaloacetate (R00351, EC 2.3.3.1). Catalysed by citrate synthase: gltA (ACG873_11195), ACG873_27080.
(2) Citrate <=> Isocitrate. Reaction R01325 then R01900 or R01324. No gene is listed for this step.
(3) Isocitrate => 2-Oxoglutarate. Isocitrate + NADP+ <=> Oxalosuccinate + NADPH + H+ (R01899, EC 1.1.1.42). Catalysed by isocitrate dehydrogenase: ACG873_12615. Then: Oxalosuccinate <=> 2-Oxoglutarate + CO2 (R00268, EC 1.1.1.42). Catalysed by isocitrate dehydrogenase: ACG873_12615. Alternatively: Isocitrate + NADP+ <=> 2-Oxoglutarate + CO2 + NADPH + H+ (R00267, EC 1.1.1.42). Catalysed by isocitrate dehydrogenase: ACG873_12615.
(4) 2-Oxoglutarate + Enzyme N6-(lipoyl)lysine => [Dihydrolipoyllysine-residue succinyltransferase] S-succinyldihydrolipoyllysine. Reaction R00621 (ACG873_23680), as in step 1 of reaction sequence 1. Then: Reaction R03316 (ACG873_23680), as in step 1 of reaction sequence 1. Alternatively: Reaction R01700 (ACG873_23680), as in step 1 of reaction sequence 1.
(5) [Dihydrolipoyllysine-residue succinyltransferase] S-succinyldihydrolipoyllysine <=> Succinyl-CoA + Enzyme N6-(dihydrolipoyl)lysine. Reaction R02570 (odhB), as in step 2 of reaction sequence 1.
(6) Enzyme N6-(dihydrolipoyl)lysine <=> Enzyme N6-(lipoyl)lysine. Reaction R07618 (lpdA), as in step 3 of reaction sequence 1.
(7) Succinyl-CoA <=> Succinate. Reaction R00405 (sucD, sucC), as in step 4 of reaction sequence 1.
(8) Succinate <=> Fumarate. Reaction R02164 (sdhA, ACG873_23510, sdhC, sdhD), as in step 5 of reaction sequence 1.
(9) Fumarate <=> (S)-Malate. Reaction R01082 (fumC), as in step 6 of reaction sequence 1.
(10) (S)-Malate <=> Oxaloacetate. Reaction R00342 (mdh), as in step 7 of reaction sequence 1.

## Further reactions
- Oxaloacetate => Phosphoenolpyruvate. ATP + Oxaloacetate <=> ADP + Phosphoenolpyruvate + CO2 (R00341, EC 4.1.1.49). Catalysed by phosphoenolpyruvate carboxykinase (ATP): ACG873_24340.
- Pyruvate => Oxaloacetate. ATP + Pyruvate + HCO3- <=> ADP + Orthophosphate + Oxaloacetate (R00344, EC 6.4.1.1). Catalysed by pyruvate carboxylase: pyc (ACG873_22655).

This pathway is Citrate cycle (TCA cycle) - Mesorhizobium sp. AaZ16.
KEGG pathway meaa00020
Class: Metabolism > Carbohydrate metabolism

## Modules complete in this genome
- Citrate cycle, second carbon oxidation, 2-oxoglutarate => oxaloacetate (M00011)
- Pyruvate oxidation, pyruvate => acetyl-CoA (M00307)
